Organism: Pseudomonas aeruginosa
Category: Metabolic

Summary:
Phospholipids are membrane components in E. coli. The major phospholipids of E. coli are phosphatidylethanolamine, phosphatidylglycerol, and cardiolipin. All phospholipids contain sn-glycerol-3-phosphate esterified with fatty acids at the sn-1 and sn-2 positions. The reaction starts from a glycerone phosphate (dihydroxyacetone phosphate) produced in glycolysis. The glycerone phosphate is transformed into an sn-glycerol 3-phosphate (glycerol 3 phosphate) by NADPH-driven glycerol-3-phosphate dehydrogenase. sn-Glycerol 3-phosphate is transformed to a 1-acyl-sn-glycerol 3-phosphate (lysophosphatidic acid). This can be achieved by an sn-glycerol-3-phosphate acyltransferase that interacts either with a long-chain acyl-CoA or with an acyl-[acp]. The 1-acyl-sn-glycerol 3-phosphate is transformed into a 1,2-diacyl-sn-glycerol 3-phosphate (phosphatidic acid) through a 1-acylglycerol-3-phosphate O-acyltransferase. This compound is then converted into a CPD-diacylglycerol through a CTP phosphatidate cytididyltransferase. CPD-diacylglycerol can be transformed either into an L-1-phosphatidylserine or an L-1-phosphatidylglycerol-phosphate through a phosphatidylserine synthase or a phosphatidylglycerophosphate synthase, respectively. The L-1-phosphatidylserine transforms into L-1-phosphatidylethanolamine through a phosphatidylserine decarboxylase. On the other hand, L-1-phosphatidylglycerol-phosphate gets transformed into an L-1-phosphatidyl-glycerol through a phosphatidylglycerophosphatase. These 2 products combine to produce a cardiolipin and an ethanolamine. The L-1 phosphatidyl-glycerol can also interact with cardiolipin synthase resulting in a glycerol and a cardiolipin.

Proteins:
Cardiolipin synthase A (clsA, B7V5T6); acyl-[acp]; Phosphatidylserine decarboxylase proenzyme (psd, A6VD70); Glycerol-3-phosphate acyltransferase (plsB, B7V2U0)

Metabolites:
11,12-Methyleneoctadecanoyl-CoA; 9,10-Methylenetetradecanoyl-CoA; CDP-DG(15:0cycw5/19:0cycw7); CDP-DG(17:0cycw7/15:0cycw5); CL(15:0cycw5/19:0cycw7/17:0cycw7/15:0cycw5); Carbon dioxide; Coenzyme A; Cytidine monophosphate; Cytidine triphosphate; Dihydroxyacetone phosphate; Ethanolamine; Glycerol; Glycerol 3-phosphate; Hydrogen Ion; L-Serine; LPA(15:0cycw5/0:0); NADP; NADPH; PA(15:0cycw5/19:0cycw7); PE(15:0cycw5/19:0cycw7); PG(15:0cycw5/19:0cycw7); PG(17:0cycw7/15:0cycw5); PGP(17:0cycw7/15:0cycw5); PS(15:0cycw5/19:0cycw7); Phosphate; Pyrophosphate; Water; a holo-[acyl-carrier protein]

Steps:
1. Dihydroxyacetone phosphate + Hydrogen Ion + NADPH => NADP + Glycerol 3-phosphate; enzyme: glycerol-3-phosphate dehydrogenase (aerobic); EC 1.1.1.94
2. Glycerol 3-phosphate + 9,10-Methylenetetradecanoyl-CoA => Coenzyme A + LPA(15:0cycw5/0:0); enzyme: Glycerol-3-phosphate acyltransferase (plsB)
3. LPA(15:0cycw5/0:0) + 11,12-Methyleneoctadecanoyl-CoA => Coenzyme A + PA(15:0cycw5/19:0cycw7)
4. Cytidine triphosphate + Hydrogen Ion + PA(15:0cycw5/19:0cycw7) => CDP-DG(15:0cycw5/19:0cycw7) + Pyrophosphate
5. CDP-DG(15:0cycw5/19:0cycw7) + L-Serine => Cytidine monophosphate + Hydrogen Ion + PS(15:0cycw5/19:0cycw7)
6. Hydrogen Ion + PS(15:0cycw5/19:0cycw7) => PE(15:0cycw5/19:0cycw7) + Carbon dioxide; enzyme: Phosphatidylserine decarboxylase proenzyme (psd)
7. LPA(15:0cycw5/0:0) + acyl-[acp] => a holo-[acyl-carrier protein] + PA(15:0cycw5/19:0cycw7); EC 2.3.1.51
8. acyl-[acp] + Glycerol 3-phosphate => a holo-[acyl-carrier protein] + LPA(15:0cycw5/0:0); enzyme: Glycerol-3-phosphate acyltransferase (plsB); EC 2.3.1.15
9. CDP-DG(17:0cycw7/15:0cycw5) + Glycerol 3-phosphate => Cytidine monophosphate + Hydrogen Ion + PGP(17:0cycw7/15:0cycw5); EC 2.7.8.5
10. Water + PGP(17:0cycw7/15:0cycw5) => PG(17:0cycw7/15:0cycw5) + Phosphate; enzyme: phosphatidylglycerophosphatase
11. PG(17:0cycw7/15:0cycw5) + PG(15:0cycw5/19:0cycw7) => Glycerol + CL(15:0cycw5/19:0cycw7/17:0cycw7/15:0cycw5); enzyme: cardiolipin synthase (clsA); EC 2.7.8.-
12. PG(17:0cycw7/15:0cycw5) + PE(15:0cycw5/19:0cycw7) => Ethanolamine + CL(15:0cycw5/19:0cycw7/17:0cycw7/15:0cycw5)

Linked pathways:
Glycolysis and Pyruvate Dehydrogenase (SMP0000807) via Dihydroxyacetone phosphate

Pathway: Phospholipid Biosynthesis CL(15:0cycw5/19:0cycw7/17:0cycw7/15:0cycw5) (SMP0121520, PW122828)